One subsystem of SRR9274744.asm1 (Gibbons-Lab/2021_microbiome_course_data), a genome-scale metabolic model of an organism or community that the file does not name: 34 reactions and 24 genes.
The model file names no subsystems; reactions are grouped by the subsystem or pathway that their identifiers have in BiGG, VMH, KEGG or MetaCyc, so a group may be only a fragment of its pathway.

reaction | equation | compartment | EC | gene rule | PMID
2-Acetolactate methylmutase | (S)-2-Acetolactate → 2-Oxo-3-hydroxyisovalerate | cytosol | - | k141_83_144 | -
(R)-2,3-Dihydroxy-3-methylbutanoate:NADP+ oxidoreductase | (R)-2,3-Dihydroxy-3-methylbutanoate + Nicotinamide adenine dinucleotide phosphate ⇌ 2-Oxo-3-hydroxyisovalerate + H+ + Nicotinamide adenine dinucleotide phosphate - reduced | cytosol | - | k141_83_144 | -
2 methylbutanal dehydrogenase acid forming | 2 methylbutyraldehyde + H2O + Nicotinamide adenine dinucleotide ⇌ 2 methyl butanoic acid + 2 H+ + Nicotinamide adenine dinucleotide - reduced | cytosol | - | - | -
Acetolactate synthase | (S)-2-Acetolactate + Thiamine diphosphate ⇌ Hydroxy ethyl Thiamin diphosphate + Pyruvate | cytosol | 2.2.1.6 | k141_83_147 | -
O3-Acetyl-L-serine acetate-lyase (adding hydrogen sulfide) | O-Acetyl-L-serine + Reduced thioredoxin + Thiosulfate → Acetate + L-Cysteine + Sulfite + Oxidized thioredoxin + H+ | cytosol | - | k141_37_55 | -
Aspartate transaminase | 2-Oxoglutarate + L-Cysteine → L-Glutamate + Mercaptopyruvate | cytosol | - | k141_47_19 | -
L-alanine dehydrogenase | L-Alanine + H2O + Nicotinamide adenine dinucleotide → H+ + Nicotinamide adenine dinucleotide - reduced + Ammonium + Pyruvate | cytosol | 1.4.1.1 | k141_139_31 | -
Aspartate-semialdehyde dehydrogenase | 4-Phospho-L-aspartate + Nicotinamide adenine dinucleotide phosphate - reduced + H+ ⇌ L-Aspartate 4-semialdehyde + Nicotinamide adenine dinucleotide phosphate + Phosphate | cytosol | - | k141_8_50 | -
Carboxyspermidine dehydrogenase | L-Aspartate 4-semialdehyde + H+ + Nicotinamide adenine dinucleotide phosphate - reduced + Putrescine → Carboxyspermidine + H2O + Nicotinamide adenine dinucleotide phosphate | cytosol | 1.5.1.43 | k141_114_13 | -
Carboxynorspermidine decarboxylase | Carboxyspermidine + H+ → CO2 + Spermidine | cytosol | 4.1.1.96 | k141_61_98 | -
Carbamoyl-phosphate synthase (glutamine-hydrolysing) | 2 ATP + L-Glutamine + H2O + Bicarbonate → 2 ADP + Carbamoyl phosphate + L-Glutamate + 2 H+ + Phosphate | cytosol | - | k141_78_162 and k141_78_163 | -
Chorismate synthase | 5-O-(1-Carboxyvinyl)-3-phosphoshikimate → Chorismate + Phosphate | cytosol | - | k141_83_165 | -
Cystathionine gamma-lyase | O-Acetyl-L-serine + L-Homocysteine → Acetate + L-Cystathionine + H+ | cytosol | - | k141_79_16 | -
Homocitrate synthase | Acetyl-CoA + 2-Oxoglutarate + H2O + 2 H+ → Coenzyme A + 2 Hydroxybutane 1 2 4 tricarboxylate C7H7O7 | cytosol | - | k141_58_21 or k141_58_24 | -
3-isopropylmalate dehydrogenase | 3-Carboxy-2-hydroxy-4-methylpentanoate + Nicotinamide adenine dinucleotide → (2S)-2-isopropyl-3-oxosuccinate + H+ + Nicotinamide adenine dinucleotide - reduced | cytosol | - | k141_58_20 | -
(2S)-2-isopropyl-3-oxosuccinate decarboxylation (spontaneous) | (2S)-2-isopropyl-3-oxosuccinate + H+ → 4-Methyl-2-oxopentanoate + CO2 | cytosol | - | - | -
L-Aspartate 2-oxoglutarate aminotransferase | L-Arogenate + Oxaloacetate ⇌ L-Aspartate + Prephenate + H+ | cytosol | - | k141_102_9 | -
Argininosuccinate synthase, reversible | L-Aspartate + ATP + L-Citrulline → AMP + N(omega)-(L-Arginino)succinate + Diphosphate + H+ | cytosol | - | k141_103_73 | -
LL-diaminopimelate aminotransferase | LL-2,6-Diaminoheptanedioate + 2-Oxoglutarate → L-Glutamate + H2O + H+ + 2,3,4,5-Tetrahydrodipicolinate | cytosol | 2.6.1.83 | k141_78_170 | -
L-Histidinol NAD oxidoreductase | L-Histidinol + Nicotinamide adenine dinucleotide → H+ + L-Histidinal + Nicotinamide adenine dinucleotide - reduced | cytosol | - | k141_86_122 | -
L-Histidinal NAD oxidoreductase | H2O + L-Histidinal + Nicotinamide adenine dinucleotide → 2 H+ + L-Histidine + Nicotinamide adenine dinucleotide - reduced | cytosol | - | k141_86_122 | -
Phosphoribosyl-ATP pyrophosphatase | H2O + 1-(5-Phosphoribosyl)-ATP → Diphosphate + 1-(5-Phosphoribosyl)-AMP + H+ | cytosol | - | k141_78_14 | -
Proline oxidase (L-proline, NADP) | Nicotinamide adenine dinucleotide phosphate + L-Proline → 1-Pyrroline-5-carboxylate + 2 H+ + Nicotinamide adenine dinucleotide phosphate - reduced | cytosol | 1.5.1.2 | k141_14_30 | -
2 oxobutanoyl coa phosphotransacetylation | 2-Methylbutanoyl-CoA + Phosphate → 2 methylbutanoyl p + Coenzyme A | cytosol | - | k141_68_58 | -
2 methylbutanoyl p acyl kinase | 2 methylbutanoyl p + ADP → 2 methyl butanoic acid + ATP | cytosol | - | k141_68_59 | -
Isovaleryl coa phosphotransacetylation | Isovaleryl-CoA + Phosphate → Coenzyme A + Isovaleryl phosphate | cytosol | - | k141_68_58 | -
Isovaleryl p acyl kinase | ADP + Isovaleryl phosphate → 3 methylbutanoic acid + ATP | cytosol | - | k141_68_59 | -
Isobutyryl phosphotransacetylase | Isobutyryl-CoA + Phosphate → Coenzyme A + Isobutyryl phosphate | cytosol | - | k141_68_58 | -
Isobutyryl p acyl kinase | ADP + Isobutyryl phosphate → 2 methylpropanoic acid + ATP | cytosol | - | k141_68_59 | -
2 methylpropanoic acid transport H symport | 2 methylpropanoic acid [cytosol] + H+ [cytosol] ⇌ 2 methylpropanoic acid [extracellular space] + H+ [extracellular space] | several | - | - | -
PUTA3 | L-Glutamate 5-semialdehyde + H2O + Nicotinamide adenine dinucleotide → L-Glutamate + 2 H+ + Nicotinamide adenine dinucleotide - reduced | cytosol | 1.2.1.88, 1.5.1.12 | k141_14_30 | -
Shikimate kinase | ATP + Shikimate → ADP + Shikimate 5-phosphate + H+ | cytosol | - | k141_128_9 | -
Phosphoserine:homoserine phosphotransferase | L-Homoserine + O-Phospho-L-serine → O-Phospho-L-homoserine + L-Serine | cytosol | - | - | -
Threonine phosphotransferase | O-Phospho-L-serine + L-Threonine → L-Serine + L-Threonine O-3-phosphate | cytosol | - | - | -

Genes: k141_83_144, k141_68_59, k141_83_147, k141_37_55, k141_139_31, k141_103_73, k141_8_50, k141_47_19, k141_78_162, k141_78_163, k141_83_165, k141_61_98, k141_114_13, k141_79_16, k141_58_21, k141_58_24, k141_58_20, k141_102_9, k141_78_170, k141_86_122, k141_78_14, k141_14_30, k141_68_58, k141_128_9

Subsystem: Amino Acid Metabolism